One subsystem of KBase model GCF_001902315.1, a genome-scale metabolic model of Staphylococcus succinus: 9 reactions and 12 genes.
The model file names no subsystems; reactions are grouped by the subsystem or pathway that their identifiers have in BiGG, VMH, KEGG or MetaCyc, so a group may be only a fragment of its pathway.

1. (S)-Malate:(acceptor) oxidoreductase, EC 1.1.5.4
   FAD + H+ + L-Malate <=> Oxaloacetate + FADH2  (cytosol)
   Genes: BK815_RS12185 and BK815_RS10435

2. (S)-lactaldehyde:NAD+ oxidoreductase, EC 1.2.1.-, 1.2.1.21, 1.2.1.22
   H2O + NAD + L-Lactaldehyde <=> NADH + 2 H+ + L-Lactate  (cytosol)
   Genes: BK815_RS11505 and BK815_RS09840

3. (S)-Lactate:ferricytochrome-c 2-oxidoreductase, EC 1.1.2.3
   2 Cytochrome c3+ + L-Lactate <=> Pyruvate + 2 H+ + 2 Cytochrome c2+  (cytosol)
   Genes: BK815_RS10890 and BK815_RS01555

4. (R)-Lactate:ferricytochrome-c 2-oxidoreductase, EC 1.1.2.4
   2 Cytochrome c3+ + D-Lactate <=> Pyruvate + 2 H+ + 2 Cytochrome c2+  (cytosol)
   Genes: BK815_RS11140

5. (R)-Lactate:NAD+ oxidoreductase, EC 1.1.1.28
   NAD + D-Lactate <=> NADH + Pyruvate + H+  (cytosol)
   Genes: BK815_RS11140

6. ATP:pyruvate,phosphate phosphotransferase, EC 2.7.9.1
   ATP + Phosphate + Pyruvate <=> PPi + AMP + Phosphoenolpyruvate + 2 H+  (cytosol)
   Genes: BK815_RS10620

7. (S)-Malate:NADP+ oxidoreductase(oxaloacetate-decarboxylating), EC 1.1.1.40
   NADP + L-Malate <=> NADPH + CO2 + Pyruvate  (cytosol)
   Genes: BK815_RS01870 and BK815_RS09075

8. Acetyl phosphate phosphohydrolase, EC 3.6.1.7
   H2O + Acetylphosphate => Phosphate + Acetate + H+  (cytosol)
   Genes: BK815_RS03610

9. (R)-S-Lactoylglutathione hydrolase, EC 3.1.2.6
   H2O + (R)-S-Lactoylglutathione => GSH + H+ + D-Lactate  (cytosol)
   Genes: BK815_RS02635

Genes: BK815_RS12185, BK815_RS10435, BK815_RS11140, BK815_RS10890, BK815_RS01555, BK815_RS11505, BK815_RS09840, BK815_RS10620, BK815_RS03610, BK815_RS01870, BK815_RS09075, BK815_RS02635

Subsystem: Pyruvate metabolism